Selenoamino acid metabolism in an organism or community that the file does not name
Subsystem of AA5 (Toepfer-Lab/C7-maize-syncom), a genome-scale metabolic model of an organism or community that the file does not name. It holds 6 reactions and 2 genes.
The model file names no subsystems; reactions are grouped by the subsystem or pathway that their identifiers have in BiGG, VMH, KEGG or MetaCyc, so a group may be only a fragment of its pathway.

reaction | equation | compartment | EC | gene rule | PMID
SEAHCYSHYD: Se-Adenosylselenohomocysteine hydrolase | H2O + Se-Adenosylselenohomocysteine => Adenosine + Selenohomocysteine | cytosol | 3.3.1.1 | WP_079242666.1 | -
SEAHCYSHYD_1: Se-Adenosylselenohomocysteine hydrolase | H2O + Se-Adenosylselenohomocysteine <=> Adenosine + Selenohomocysteine | cytosol | 3.3.1.1 | - | -
SELADT: Selenate adenylyltransferase | ATP + H+ + Selenate => Adenylylselenate + Diphosphate | cytosol | 2.7.7.4 | - | -
ADSELK: Adenylyl-selenate kinase | Adenylylselenate + ATP => 3'-Phosphoadenylylselenate + ADP + H+ | cytosol | 2.7.1.25 | - | -
ACSERL: O3-Acetyl-L-serine acetate-lyase (adding hydrogen sulfide), cytosol | O-Acetyl-L-serine + Selenide => Acetate + Selenocysteine | cytosol | 2.5.1.47 | - | -
SELCYSLY3: Selenocysteine lyase (nadph) | NADPH + Selenocysteine => L-Alanine + NADP+ + Selenide | cytosol | - | WP_079240025.1 | -

Genes: WP_079242666.1, WP_079240025.1